Cardiolipin Biosynthesis CL(14:0/16:0/i-16:0/i-24:0) (SMP0200031, PW201724)

Organism: Homo sapiens
Category: Metabolite Pathway / Metabolic

Summary
Cardiolipin (CL) is an important component of the inner mitochondrial membrane where it constitutes about 20% of the total lipid composition. It is essential for the optimal function of numerous enzymes that are involved in mitochondrial energy metabolism (Wikipedia). Cardiolipin biosynthesis occurs mainly in the mitochondria, but there also exists an alternative synthesis route for CDP-diacylglycerol that takes place in the endoplasmic reticulum. This second route may supplement this pathway. All membrane-localized enzymes are coloured dark green in the image. First, dihydroxyacetone phosphate (or glycerone phosphate) from glycolysis is used by the cytosolic enzyme glycerol-3-phosphate dehydrogenase [NAD(+)] to synthesize sn-glycerol 3-phosphate. Second, the mitochondrial outer membrane enzyme glycerol-3-phosphate acyltransferase esterifies an acyl-group to the sn-1 position of sn-glycerol 3-phosphate to form 1-acyl-sn-glycerol 3-phosphate (lysophosphatidic acid or LPA). Third, the enzyme 1-acyl-sn-glycerol-3-phosphate acyltransferase converts LPA into phosphatidic acid (PA or 1,2-diacyl-sn-glycerol 3-phosphate) by esterifying an acyl-group to the sn-2 position of the glycerol backbone. PA is then transferred to the inner mitochondrial membrane to continue cardiolipin synthesis. Fourth, magnesium-dependent phosphatidate cytidylyltransferase catalyzes the conversion of PA into CDP-diacylglycerol. Fifth, CDP-diacylglycerol--glycerol-3-phosphate 3-phosphatidyltransferase synthesizes phosphatidylglycerophosphate (PGP). Sixth, phosphatidylglycerophosphatase and protein-tyrosine phosphatase dephosphorylates PGP to form phosphatidylglycerol (PG). Last, cardiolipin synthase catalyzes the synthesis of cardiolipin by transferring a phosphatidyl group from a second CDP-diacylglycerol to PG. It requires a divalent metal cation cofactor.

Reactions among these elements
1. Dihydroxyacetone phosphate + NADH => Glycerol 3-phosphate + NAD; enzyme: Glycerol-3-phosphate dehydrogenase [NAD(+)], cytoplasmic (GPD1)
2. CDP-DG(14:0/16:0) + Glycerol 3-phosphate => PGP(14:0/16:0) + Cytidine monophosphate; enzyme: CDP-diacylglycerol--glycerol-3-phosphate 3-phosphatidyltransferase, mitochondrial
3. Tetradecanoyl-CoA  + Glycerol 3-phosphate => Coenzyme A + LysoPA(14:0/0:0); enzyme: Glycerol-3-phosphate acyltransferase (GPAM), glycerol-3-phosphate acyltransferase

Proteins
Glycerol-3-phosphate dehydrogenase [NAD(+)], cytoplasmic (GPD1, P21695); 1-Acyl-sn-glycerol-3-phosphate acyltransferase epsilon (AGPAT5, Q9NUQ2); Phosphatidate cytidylyltransferase 2 (CDS2, O95674); CDP-diacylglycerol--glycerol-3-phosphate 3-phosphatidyltransferase, mitochondrial (PGS1, Q32NB8); Phosphatidylglycerophosphatase and protein-tyrosine phosphatase 1 (PTPMT1, Q8WUK0); Cardiolipin synthase (CRLS1, Q9UJA2); Glycerol-3-phosphate acyltransferase

Genes in the diagram
GPAM

Metabolites
CDP-DG(14:0/16:0); CDP-DG(i-16:0/i-24:0); Coenzyme A; Cytidine monophosphate; Cytidine triphosphate; Dihydroxyacetone phosphate; Glycerol 3-phosphate; Hydrogen Ion; LysoPA(14:0/0:0); NAD; NADH; PA(14:0/16:0); PG(16:0/16:0); PGP(14:0/16:0); Phosphate; Pyrophosphate; Tetradecanoyl-CoA ; Water

References
PMID 16678169, PMID 21173190, PMID 22409430, PMID 18238778, PMID 24549054, PMID 7772607, PMID 14702039, PMID 17974005